One subsystem of M_xanthus_model_V5_4 (BondonMickael/M_xanthus-E_coli-Predation), a genome-scale metabolic model of an organism or community that the file does not name: 8 reactions and 15 genes.
The model file names no subsystems; reactions are grouped by the subsystem or pathway that their identifiers have in BiGG, VMH, KEGG or MetaCyc, so a group may be only a fragment of its pathway.

1. 3-oxo-glutaryl-[acp] methyl ester synthase [c]
   Malonyl-acp-methyl-ester + H+ + Malonyl-acyl-carrierprotein- ⇌ 3-Ketoglutaryl-ACP-methyl-ester + ACP + CO2  (cytosol)
   Genes: (MXAN_6401 and MXAN_4768 and MXAN_6395 and MXAN_5868 and MXAN_6400 and MXAN_2476 and MXAN_6396) or (MXAN_1814 and MXAN_2097)

2. 3-oxo-glutaryl-[acp] methyl ester reductase, EC 1.1.1.100
   3-Ketoglutaryl-ACP-methyl-ester + H+ + NADPH ⇌ 3-Hydroxyglutaryl-ACP-methyl-ester + NADP  (cytosol)
   Genes: MXAN_4770
   MetaNetX MNXR113491

3. RXN-11477, EC 4.2.1.59
   3-Hydroxyglutaryl-ACP-methyl-ester → Enoylglutaryl-ACP-methyl-esters + H2O  (cytosol)
   Genes: MXAN_6393 and MXAN_4725 and MXAN_6397
   MetaNetX MNXR102159

4. RXN-11478, EC 1.3.1.10
   Enoylglutaryl-ACP-methyl-esters + H+ + NADPH ⇌ Glutaryl-ACP-methyl-esters + NADP  (cytosol)
   Genes: MXAN_6034

5. 3-oxo-pimeloyl-[acp] methyl ester reductase, EC 1.1.1.100
   3-Ketopimeloyl-ACP-methyl-esters + H+ + NADPH ⇌ 3-hydroxypimeloyl-ACP-methyl-esters + NADP  (cytosol)
   Genes: MXAN_4770 or MXAN_4770
   MetaNetX MNXR113493

6. RXN-11481, EC 4.2.1.59
   3-hydroxypimeloyl-ACP-methyl-esters → Enoylpimeloyl-ACP-methyl-esters + H2O  (cytosol)
   Genes: MXAN_6393 and MXAN_4725 and MXAN_6397
   MetaNetX MNXR102206

7. RXN-11482, EC 1.3.1.10
   Enoylpimeloyl-ACP-methyl-esters + H+ + NADPH ⇌ Pimelyl-[acyl-carrier protein] methyl ester + NADP  (cytosol)
   Genes: MXAN_6034

8. biotin synthase [c], EC 2.8.1.6
   2 S-Adenosyl-L-methionine + L-Cysteine + Dethiobiotin → L-Alanine + BIOT + 2 5'-Deoxyadenosine + 2 L-Methionine  (cytosol)
   Genes: MXAN_1257

Subsystem: biotin biosynthesis I